Pyruvate metabolism in Escherichia coli str. K-12 substr. MG1655
Subsystem of iML1515_NMN_heterolactic_anaerobic (SystemsBioinformatics/CatProductsAnalysis), a genome-scale metabolic model of Escherichia coli str. K-12 substr. MG1655. It holds 10 reactions and 37 genes.
The model file names no subsystems; reactions are grouped by the subsystem or pathway that their identifiers have in BiGG, VMH, KEGG or MetaCyc, so a group may be only a fragment of its pathway.

- Acetate + ATP + CoA -> Acetyl-CoA + AMP + Diphosphate in the cytosol. Acetyl-CoA synthetase (EC 6.2.1.1), encoded by acs.
- Acetaldehyde + CoA + NAD+ <-> Acetyl-CoA + H+ + NADH in the cytosol. Acetaldehyde dehydrogenase (acetylating) (EC 1.2.1.10), encoded by mhpF or adhE.
- Acetyl-CoA + Phosphate <-> Acetyl phosphate + CoA in the cytosol. Phosphotransacetylase (EC 2.3.1.8), encoded by pta or eutD.
- Acetate + ATP <-> Acetyl phosphate + ADP in the cytosol. Acetate kinase (EC 2.7.2.15, 2.7.2.1), encoded by ackA or purT or tdcD.
- Ethanol + NAD+ <-> Acetaldehyde + H+ + NADH in the cytosol. Alcohol dehydrogenase (ethanol) (EC 1.1.1.71, 1.1.1.1), encoded by adhE or adhP.
- H+ + Oxaloacetate -> CO2 + Pyruvate in the cytosol. Oxaloacetate decarboxylase (EC 4.1.1.3, 1.1.1.38, 1.1.1.40), encoded by eda.
- CoA + Pyruvate -> Acetyl-CoA + Formate in the cytosol. Pyruvate formate lyase (EC 2.3.1.54), encoded by (pflA and pflB) or (pflA and tdcE) or (pflD and pflC) or ((pflA and pflB) and grcA).
- Formate + H+ -> CO2 + Hydrogen in the cytosol. Formate-hydrogen lyase, encoded by (fdhF and (hyfI and hyfG and hyfE and hyfB and hyfC and hyfF and hyfJ and hyfH and hyfD and hyfA)) or (fdhF and (hycD and hycC and hycB and hycF and hycE and hycG)). Closed in the default model.
- D-Lactate + NAD+ <-> H+ + NADH + Pyruvate in the cytosol. D-lactate dehydrogenase (EC 1.1.1.28), encoded by ldhA. Closed in the default model.
- CoA + 2 Flavodoxin semi oxidized + Pyruvate -> Acetyl-CoA + CO2 + 2 Flavodoxin reduced + H+ in the cytosol. Pyruvate synthase, encoded by (ydbK and fldA) or (ydbK and fldB).

Genes: mhpF, adhE, acs, pflA, pflB, tdcE, pflD, pflC, grcA, pta, eutD, ackA, purT, tdcD, adhP, eda, fdhF, hyfI, hyfG, hyfE, hyfB, hyfC, hyfF, hyfJ, hyfH, hyfD, hyfA, hycD, hycC, hycB, hycF, hycE, hycG, ldhA, ydbK, fldA, fldB